methylglyoxal degradation I in an organism or community that the file does not name
Subsystem of new_model_v3 (LewisLabUCSD/celegans_reconciliation), a genome-scale metabolic model of an organism or community that the file does not name. It holds 4 reactions and 1 gene.

1. Hydroxyacylglutathione hydrolase, EC 3.1.2.6
   S-lactoyl-glutathione + H2O => H+ + D-lactate + Reduced glutathione  (nucleus)
   Genes: Y17G7B.3
   Note: proteins: Y17G7B.3

2. lactoylglutathione lyase, EC 4.4.1.5
   Methylglyoxal + Reduced glutathione => S-lactoyl-glutathione  (cytosol)

3. Hydroxyacylglutathione hydrolase, EC 3.1.2.6
   H2O + S-lactoyl-glutathione => H+ + Reduced glutathione + D-Lactate  (cytosol)
   Genes: Y17G7B.3
   Note: proteins: Y17G7B.3

4. DLACTDEHYDROGFAD_RXN_c, EC 1.1.-.-
   D-Lactate + electron-transfer-related quinone => Pyruvate + electron-transfer-related quinol  (cytosol)